A KEGG organism pathway
Organism: Methylophaga pinxianii (Prokaryotes > Bacteria > other Gammaproteobacteria > Methylophaga) (part 3 of 6)
Derived from the reference map by orthology, which does not show that the pathway is active here.

## Reaction sequence 34 (genes listed for only part of it)
(3) From the substrate of step 1: Acetyl-CoA <=> Acetyl-[acyl-carrier protein]. Reaction R01624. No gene is listed for this step.
(4) Acetyl-[acyl-carrier protein] + Malonyl-[acyl-carrier protein] <=> Acetoacetyl-[acp]. Reaction R04355 (fabB, fabF), as in step 1 of reaction sequence 1.
  Alternative to steps 3-4: Acetyl-CoA + Malonyl-[acyl-carrier protein] <=> Acetoacetyl-[acp]. Acetyl-CoA + Malonyl-[acyl-carrier protein] <=> Acetoacetyl-[acp] + CoA + CO2 (R10707, EC 2.3.1.180). Catalysed by 3-oxoacyl-[acyl-carrier-protein] synthase III: LGT42_008555.

## Reaction sequence 35
(1) D-Glucose 1-phosphate <=> dTDP-glucose. dTTP + D-Glucose 1-phosphate <=> Diphosphate + dTDP-glucose (R02328, EC 2.7.7.24). Catalysed by glucose-1-phosphate thymidylyltransferase: rfbA (LGT42_012915).
(2) dTDP-glucose <=> dTDP-4-oxo-6-deoxy-D-glucose. dTDP-glucose <=> dTDP-4-oxo-6-deoxy-D-glucose + H2O (R06513, EC 4.2.1.46). Catalysed by dTDP-glucose 4,6-dehydratase: rfbB (LGT42_012920).
(3) dTDP-4-oxo-6-deoxy-D-glucose <=> dTDP-4-dehydro-beta-L-rhamnose (R06514, EC 5.1.3.13). Catalysed by dTDP-4-dehydrorhamnose 3,5-epimerase: rfbC (LGT42_012910).
(4) dTDP-4-dehydro-beta-L-rhamnose <=> dTDP-L-rhamnose. dTDP-L-rhamnose + NADP+ <=> dTDP-4-dehydro-beta-L-rhamnose + NADPH + H+ (R02777, EC 1.1.1.133). Catalysed by dTDP-4-dehydrorhamnose reductase: rfbD (LGT42_012905).

## Reaction sequence 36 (genes listed for only part of it)
(1) D-Glucose 1-phosphate <=> UDP-glucose. UTP + D-Glucose 1-phosphate <=> Diphosphate + UDP-glucose (R00289, EC 2.7.7.9). Catalysed by UTP--glucose-1-phosphate uridylyltransferase: galU (LGT42_011490), galU (LGT42_011520).
(2) UDP-glucose <=> Amylose. Reaction R00292. No gene is listed for this step.
(3) From the substrate of step 1: D-Glucose 1-phosphate <=> ADP-glucose. ATP + D-Glucose 1-phosphate <=> Diphosphate + ADP-glucose (R00948, EC 2.7.7.27). Catalysed by glucose-1-phosphate adenylyltransferase: glgC (LGT42_006880).
(4) ADP-glucose <=> Amylose. ADP-glucose + Amylose <=> ADP + Amylose (R02421, EC 2.4.1.21). Catalysed by starch synthase: glgA (LGT42_005360).
(5) Amylose <=> Starch (R02110, EC 2.4.1.18). Catalysed by 1,4-alpha-glucan branching enzyme: glgB (LGT42_006875).

## Reaction sequence 37
(1) Octanoyl-[acp] <=> [Lipoyl-carrier protein E2]-N6-octanoyl-L-lysine. Octanoyl-[acp] + Lipoyl-carrier protein E2 <=> [Lipoyl-carrier protein E2]-N6-octanoyl-L-lysine + Acyl-carrier protein (R12427, EC 2.3.1.181). Catalysed by lipoyl(octanoyl) transferase: lipB (LGT42_005800).
(2) [Lipoyl-carrier protein E2]-N6-octanoyl-L-lysine <=> Enzyme N6-(dihydrolipoyl)lysine. [Lipoyl-carrier protein E2]-N6-octanoyl-L-lysine + [Fe-S] cluster scaffold protein carrying a [4Fe-4S]2+ cluster + 2 S-Adenosyl-L-methionine + 2 Reduced [2Fe-2S] ferredoxin + 8 H+ <=> Enzyme N6-(dihydrolipoyl)lysine + [Fe-S] cluster scaffold protein + 2 Hydrogen sulfide + 4 Fe2+ + 2 L-Methionine + 2 5'-Deoxyadenosine + 2 Oxidized [2Fe-2S] ferredoxin (R12423, EC 2.8.1.8). Catalysed by lipoyl synthase: lipA (LGT42_005805).
(3) From the substrate of step 1: Octanoyl-[acp] <=> [Glycine cleavage system H]-N6-octanoyl-L-lysine. Octanoyl-[acp] + Glycine cleavage system H <=> [Glycine cleavage system H]-N6-octanoyl-L-lysine + Acyl-carrier protein (R12428, EC 2.3.1.181). Catalysed by lipoyl(octanoyl) transferase: lipB.
(4) [Glycine cleavage system H]-N6-octanoyl-L-lysine <=> Dihydrolipoylprotein. [Glycine cleavage system H]-N6-octanoyl-L-lysine + [Fe-S] cluster scaffold protein carrying a [4Fe-4S]2+ cluster + 2 S-Adenosyl-L-methionine + 2 Reduced [2Fe-2S] ferredoxin + 8 H+ <=> Dihydrolipoylprotein + [Fe-S] cluster scaffold protein + 2 Hydrogen sulfide + 4 Fe2+ + 2 L-Methionine + 2 5'-Deoxyadenosine + 2 Oxidized [2Fe-2S] ferredoxin (R12424, EC 2.8.1.8). Catalysed by lipoyl synthase: lipA.

## Reaction sequence 38
(1) 1,6-Anhydro-N-acetyl-beta-muramate <=> N-Acetylmuramic acid 6-phosphate. ATP + 1,6-Anhydro-N-acetyl-beta-muramate + H2O <=> ADP + N-Acetylmuramic acid 6-phosphate (R12755, EC 2.7.1.170). Catalysed by anhydro-N-acetylmuramic acid kinase: LGT42_006900.
(2) N-Acetylmuramic acid 6-phosphate <=> N-Acetylmuramate. N-Acetylmuramic acid 6-phosphate + H2O <=> N-Acetylmuramate + Orthophosphate (R11785, EC 3.1.3.105). Catalysed by N-acetyl-D-muramate 6-phosphate phosphatase: LGT42_013535.
(3) N-Acetylmuramate <=> N-Acetylmuramic acid alpha-1-phosphate. N-Acetylmuramate + ATP <=> N-Acetylmuramic acid alpha-1-phosphate + ADP (R11024, EC 2.7.1.221). Catalysed by N-acetylmuramate 1-kinase: LGT42_008460.
(4) N-Acetylmuramic acid alpha-1-phosphate <=> UDP-N-acetylmuramate. N-Acetylmuramic acid alpha-1-phosphate + UTP <=> UDP-N-acetylmuramate + Diphosphate (R11025, EC 2.7.7.99). Catalysed by N-acetyl-alpha-D-muramate 1-phosphate uridylyltransferase: LGT42_008455.

## Reaction sequence 39
(1) L-Glutamate <=> L-Glutamyl 5-phosphate. ATP + L-Glutamate <=> ADP + L-Glutamyl 5-phosphate (R00239, EC 2.7.2.11). Catalysed by glutamate 5-kinase: proB (LGT42_000215).
(2) L-Glutamyl 5-phosphate <=> L-Glutamate 5-semialdehyde. L-Glutamate 5-semialdehyde + Orthophosphate + NADP+ <=> L-Glutamyl 5-phosphate + NADPH + H+ (R03313, EC 1.2.1.41). Catalysed by glutamate-5-semialdehyde dehydrogenase: LGT42_012060.
(3) L-Glutamate 5-semialdehyde <=> (S)-1-Pyrroline-5-carboxylate. L-Glutamate 5-semialdehyde <=> (S)-1-Pyrroline-5-carboxylate + H2O (R03314). Non-enzymatic.
(4) (S)-1-Pyrroline-5-carboxylate <=> L-Proline. L-Proline + NADP+ <=> (S)-1-Pyrroline-5-carboxylate + NADPH + H+ (R01251, EC 1.5.1.2). Catalysed by pyrroline-5-carboxylate reductase: proC (LGT42_003550).

## Reaction sequence 40
(1) alpha-D-Glucose <=> alpha-D-Glucose 6-phosphate. ATP + alpha-D-Glucose <=> ADP + alpha-D-Glucose 6-phosphate (R01786, EC 2.7.1.2). Catalysed by glucokinase: glk (LGT42_005200).
(2) alpha-D-Glucose 6-phosphate <=> D-Glucose 1-phosphate. D-Glucose 1-phosphate <=> alpha-D-Glucose 6-phosphate (R00959, EC 5.4.2.2). Catalysed by phosphoglucomutase: LGT42_008475; phosphomannomutase / phosphoglucomutase: LGT42_014145.
(3) D-Glucose 1-phosphate <=> UDP-glucose. Reaction R00289 (galU), as in step 1 of reaction sequence 36.

## Reaction sequence 41
(1) Nitrate <=> Nitrite. Nitrite + Acceptor + H2O <=> Nitrate + Reduced acceptor (R00798, EC 1.7.99.-). Catalysed by assimilatory nitrate reductase catalytic subunit: LGT42_006675.
(2) Nitrite <=> Ammonia. Ammonia + 3 NAD+ + 2 H2O <=> Nitrite + 3 NADH + 3 H+ (R00787, EC 1.7.1.4). Catalysed by nitrite reductase [NAD(P)H] small subunit: nirD (LGT42_006670); nitrite reductase [NAD(P)H] large subunit: nirB (LGT42_006665). Alternatively: Ammonia + 3 NADP+ + 2 H2O <=> Nitrite + 3 NADPH + 3 H+ (R00789, EC 1.7.1.4). Catalysed by nitrite reductase [NAD(P)H] small subunit: nirD; nitrite reductase [NAD(P)H] large subunit: nirB.

## Reaction sequence 42
(1) D-Fructose 6-phosphate <=> D-arabino-Hex-3-ulose 6-phosphate. D-arabino-Hex-3-ulose 6-phosphate <=> D-Fructose 6-phosphate (R05339, EC 5.3.1.27). Catalysed by 6-phospho-3-hexuloisomerase: hxlB (LGT42_003275).
(2) D-arabino-Hex-3-ulose 6-phosphate <=> D-Ribulose 5-phosphate. D-Ribulose 5-phosphate + Formaldehyde <=> D-arabino-Hex-3-ulose 6-phosphate (R05338, EC 4.1.2.43). Catalysed by 3-hexulose-6-phosphate synthase: hxlA (LGT42_003280), hxlA (LGT42_003295).
(3) D-Ribulose 5-phosphate <=> D-Ribose 5-phosphate. Reaction R01056 (rpiA), as in step 5 of reaction sequence 2.

## Reaction sequence 43
(1) Phosphatidate <=> CDP-diacylglycerol. CTP + Phosphatidate <=> Diphosphate + CDP-diacylglycerol (R01799, EC 2.7.7.41). Catalysed by phosphatidate cytidylyltransferase: LGT42_012745.
(2) CDP-diacylglycerol <=> Phosphatidylserine. CDP-diacylglycerol + L-Serine <=> CMP + Phosphatidylserine (R01800, EC 2.7.8.8). Catalysed by CDP-diacylglycerol---serine O-phosphatidyltransferase: pssA (LGT42_008420).
(3) Phosphatidylserine <=> Phosphatidylethanolamine. Phosphatidylserine <=> Phosphatidylethanolamine + CO2 (R02055, EC 4.1.1.65). Catalysed by phosphatidylserine decarboxylase: asd (LGT42_005350).

## Reaction sequence 44
(1) Carbamoyl phosphate + L-Ornithine <=> L-Citrulline. Carbamoyl phosphate + L-Ornithine <=> Orthophosphate + L-Citrulline (R01398, EC 2.1.3.3). Catalysed by ornithine carbamoyltransferase: argF (LGT42_008450).
(2) L-Citrulline + L-Aspartate <=> N-(L-Arginino)succinate. ATP + L-Citrulline + L-Aspartate <=> AMP + Diphosphate + N-(L-Arginino)succinate (R01954, EC 6.3.4.5). Catalysed by argininosuccinate synthase: LGT42_008260.
(3) N-(L-Arginino)succinate <=> L-Arginine + Fumarate. N-(L-Arginino)succinate <=> Fumarate + L-Arginine (R01086, EC 4.3.2.1). Catalysed by argininosuccinate lyase: argH (LGT42_002015).

## Reaction sequence 45
(1) UDP-N-acetyl-alpha-D-glucosamine <=> UDP-2-acetamido-4-dehydro-2,6-dideoxyglucose. UDP-N-acetyl-alpha-D-glucosamine <=> UDP-2-acetamido-4-dehydro-2,6-dideoxyglucose + H2O (R10266, EC 4.2.1.135). Catalysed by UDP-N-acetylglucosamine 4,6-dehydratase: LGT42_012900.
(2) UDP-2-acetamido-4-dehydro-2,6-dideoxyglucose <=> UDP-2-acetamido-2,6-dideoxy-alpha-D-glucose. UDP-2-acetamido-4-dehydro-2,6-dideoxyglucose + NADPH + H+ <=> UDP-2-acetamido-2,6-dideoxy-alpha-D-glucose + NADP+ (R12556, EC 1.1.1.426). Catalysed by UDP-N-acetyl-alpha-D-quinovosamine dehydrogenase: LGT42_012835. Alternatively: UDP-2-acetamido-4-dehydro-2,6-dideoxyglucose + NADH + H+ <=> UDP-2-acetamido-2,6-dideoxy-alpha-D-glucose + NAD+ (R12760, EC 1.1.1.426). Catalysed by UDP-N-acetyl-alpha-D-quinovosamine dehydrogenase: LGT42_012835.

## Reaction sequence 46
(1) L-Serine <=> O-Acetyl-L-serine. L-Serine + Acetyl-CoA <=> O-Acetyl-L-serine + CoA (R00586, EC 2.3.1.30). Catalysed by serine O-acetyltransferase: cysE (LGT42_010635), LGT42_011370.
(2) O-Acetyl-L-serine + Hydrogen sulfide <=> L-Cysteine. O-Acetyl-L-serine + Hydrogen sulfide <=> L-Cysteine + Acetate (R00897, EC 2.5.1.47). Catalysed by cysteine synthase: cysK (LGT42_003125).

## Reaction sequence 47
(1) L-Glutamate <=> gamma-L-Glutamyl-L-cysteine. ATP + L-Glutamate + L-Cysteine <=> ADP + Orthophosphate + gamma-L-Glutamyl-L-cysteine (R00894, EC 6.3.2.2). Catalysed by glutamate---cysteine ligase: gshA (LGT42_002900).
(2) gamma-L-Glutamyl-L-cysteine <=> Glutathione. ATP + gamma-L-Glutamyl-L-cysteine + Glycine <=> ADP + Orthophosphate + Glutathione (R00497, EC 6.3.2.3). Catalysed by glutathione synthase: gshB (LGT42_000080).

## Reaction sequence 48
(1) Phosphoenolpyruvate + CO2 <=> Oxaloacetate. Orthophosphate + Oxaloacetate <=> H2O + Phosphoenolpyruvate + CO2 (R00345, EC 4.1.1.31). Catalysed by phosphoenolpyruvate carboxylase: ppc (LGT42_005365).
(2) Oxaloacetate <=> (S)-Malate. (S)-Malate + NAD+ <=> Oxaloacetate + NADH + H+ (R00342, EC 1.1.1.37). Catalysed by malate dehydrogenase: LGT42_002640.

## Reaction sequence 49 (genes listed for only part of it)
(1) Acetyl-CoA + Oxaloacetate <=> Citrate. Reaction R00351 (LGT42_005815), as in step 1 of reaction sequence 14.
(2) Citrate <=> Isocitrate. Reaction R01325 (acnB), as in step 2 of reaction sequence 14. Then: Reaction R01900 (acnB), as in step 2 of reaction sequence 14. Alternatively: Reaction R01324 (acnB), as in step 2 of reaction sequence 14.
(3) Isocitrate <=> 2-Oxoglutarate. Reaction R01899 (icd), as in step 3 of reaction sequence 14. Then: Reaction R00268 (icd), as in step 3 of reaction sequence 14. Alternatively: Reaction R00267 (icd), as in step 3 of reaction sequence 14.
(4) 2-Oxoglutarate + Enzyme N6-(lipoyl)lysine => [Dihydrolipoyllysine-residue succinyltransferase] S-succinyldihydrolipoyllysine. Reaction R00621 then R03316 or R01700. No gene is listed for this step.
(5) [Dihydrolipoyllysine-residue succinyltransferase] S-succinyldihydrolipoyllysine => Succinyl-CoA + Enzyme N6-(dihydrolipoyl)lysine. Reaction R02570. No gene is listed for this step.
(6) Enzyme N6-(dihydrolipoyl)lysine <=> Enzyme N6-(lipoyl)lysine. Enzyme N6-(dihydrolipoyl)lysine + NAD+ <=> Enzyme N6-(lipoyl)lysine + NADH + H+ (R07618, EC 1.8.1.4). Catalysed by dihydrolipoyl dehydrogenase: lpdA (LGT42_008250).
(7) Succinyl-CoA <=> Succinate. ATP + Succinate + CoA <=> ADP + Orthophosphate + Succinyl-CoA (R00405, EC 6.2.1.5). Catalysed by succinyl-CoA synthetase alpha subunit: sucD (LGT42_011720); succinyl-CoA synthetase beta subunit: sucC (LGT42_011725).
(8) Succinate <=> Fumarate. Quinone + Succinate <=> Hydroquinone + Fumarate (R02164, EC 1.3.5.1). Catalysed by succinate dehydrogenase flavoprotein subunit: LGT42_010380; succinate dehydrogenase iron-sulfur subunit: LGT42_010375; succinate dehydrogenase cytochrome b subunit: LGT42_010385.
(9) Fumarate <=> (S)-Malate. (S)-Malate <=> Fumarate + H2O (R01082, EC 4.2.1.2). Catalysed by fumarate hydratase, class I: LGT42_007135; fumarate hydratase, class II: LGT42_009510.
(10) (S)-Malate <=> Oxaloacetate. Reaction R00342 (LGT42_002640), as in step 2 of reaction sequence 48. Alternatively: (S)-Malate + Quinone <=> Oxaloacetate + Hydroquinone (R00361, EC 1.1.5.4). Catalysed by malate dehydrogenase (quinone): LGT42_007270.

## Reaction sequence 50 (genes listed for only part of it)
(1) CO2 + D-Ribulose 1,5-bisphosphate <=> 3-Phospho-D-glycerate. Reaction R00024. No gene is listed for this step.
(2) 3-Phospho-D-glycerate <=> 3-Phospho-D-glyceroyl phosphate. Reaction R01512 (LGT42_000310), as in step 3 of reaction sequence 17.
(3) 3-Phospho-D-glyceroyl phosphate <=> D-Glyceraldehyde 3-phosphate. Reaction R01061 (gap), as in step 2 of reaction sequence 17.
(4) D-Glyceraldehyde 3-phosphate <=> Glycerone phosphate. Reaction R01015 (tpiA), as in step 1 of reaction sequence 17.
(5) D-Glyceraldehyde 3-phosphate + Glycerone phosphate <=> D-Fructose 1,6-bisphosphate. D-Fructose 1,6-bisphosphate <=> Glycerone phosphate + D-Glyceraldehyde 3-phosphate (R01068, EC 4.1.2.13). Catalysed by fructose-bisphosphate aldolase, class II: fba (LGT42_000300).
(6) D-Fructose 1,6-bisphosphate <=> D-Fructose 6-phosphate. D-Fructose 1,6-bisphosphate + H2O <=> D-Fructose 6-phosphate + Orthophosphate (R00762, EC 3.1.3.11). Catalysed by fructose-1,6-bisphosphatase I: LGT42_001505.
(7) D-Fructose 6-phosphate + D-Glyceraldehyde 3-phosphate <=> D-Erythrose 4-phosphate + D-Xylulose 5-phosphate. Reaction R01067 (tkt), as in step 8 of reaction sequence 2.
(8) D-Erythrose 4-phosphate + Glycerone phosphate <=> Sedoheptulose 1,7-bisphosphate. Sedoheptulose 1,7-bisphosphate <=> Glycerone phosphate + D-Erythrose 4-phosphate (R01829, EC 4.1.2.13). Catalysed by fructose-bisphosphate aldolase, class II: fba.
(9) From the product of step 7: D-Erythrose 4-phosphate + D-Fructose 6-phosphate <=> Sedoheptulose 7-phosphate + D-Glyceraldehyde 3-phosphate. Reaction R08575 (LGT42_003285), as in step 7 of reaction sequence 2.
(10) From the product of step 8: Sedoheptulose 1,7-bisphosphate <=> Sedoheptulose 7-phosphate. Reaction R01845. No gene is listed for this step.
(11) Sedoheptulose 7-phosphate + D-Glyceraldehyde 3-phosphate <=> D-Ribose 5-phosphate + D-Xylulose 5-phosphate. Reaction R01641 (tkt), as in step 6 of reaction sequence 2.
(12) D-Ribose 5-phosphate <=> D-Ribulose 5-phosphate. Reaction R01056 (rpiA), as in step 5 of reaction sequence 2.
(13) From the product of step 11: D-Xylulose 5-phosphate <=> D-Ribulose 5-phosphate. Reaction R01529 (rpe), as in step 4 of reaction sequence 2.
(14) D-Ribulose 5-phosphate <=> D-Ribulose 1,5-bisphosphate. ATP + D-Ribulose 5-phosphate <=> ADP + D-Ribulose 1,5-bisphosphate (R01523, EC 2.7.1.19). Catalysed by phosphoribulokinase: LGT42_000595.

## Reaction sequence 51 (genes listed for only part of it)
(1) GTP <=> Formamidopyrimidine nucleoside triphosphate. Reaction R00428 (folE2), as in step 1 of reaction sequence 12.
(2) Formamidopyrimidine nucleoside triphosphate <=> 2,5-Diaminopyrimidine nucleoside triphosphate. Reaction R05046 (folE2), as in step 2 of reaction sequence 12.
(3) 2,5-Diaminopyrimidine nucleoside triphosphate <=> 2,5-Diamino-6-(5'-triphosphoryl-3',4'-trihydroxy-2'-oxopentyl)-amino-4-oxopyrimidine. Reaction R05048 (folE2), as in step 3 of reaction sequence 12.
(4) 2,5-Diamino-6-(5'-triphosphoryl-3',4'-trihydroxy-2'-oxopentyl)-amino-4-oxopyrimidine <=> 7,8-Dihydroneopterin 3'-triphosphate. Reaction R04639 (folE2), as in step 4 of reaction sequence 12.
(5) 7,8-Dihydroneopterin 3'-triphosphate <=> Dihydroneopterin phosphate. Reaction R04638. No gene is listed for this step.
(6) Dihydroneopterin phosphate <=> 7,8-Dihydroneopterin. Reaction R04621. No gene is listed for this step.
(7) 7,8-Dihydroneopterin <=> 6-(Hydroxymethyl)-7,8-dihydropterin. 7,8-Dihydroneopterin <=> Glycolaldehyde + 6-(Hydroxymethyl)-7,8-dihydropterin (R03504, EC 4.1.2.25). Catalysed by 7,8-dihydroneopterin aldolase/epimerase/oxygenase: folB (LGT42_001220).
(8) 6-(Hydroxymethyl)-7,8-dihydropterin <=> 6-Hydroxymethyl-7,8-dihydropterin diphosphate. ATP + 6-(Hydroxymethyl)-7,8-dihydropterin <=> AMP + 6-Hydroxymethyl-7,8-dihydropterin diphosphate (R03503, EC 2.7.6.3). Catalysed by 2-amino-4-hydroxy-6-hydroxymethyldihydropteridine diphosphokinase: folK (LGT42_007055).
(9) From the product of step 7: 6-(Hydroxymethyl)-7,8-dihydropterin <=> Dihydropteroate. 6-(Hydroxymethyl)-7,8-dihydropterin + 4-Aminobenzoate <=> Dihydropteroate + H2O (R03066, EC 2.5.1.15). Catalysed by dihydropteroate synthase: folP (LGT42_005530).
(10) From the product of step 8: 6-Hydroxymethyl-7,8-dihydropterin diphosphate <=> Dihydropteroate. 6-Hydroxymethyl-7,8-dihydropterin diphosphate + 4-Aminobenzoate <=> Diphosphate + Dihydropteroate (R03067, EC 2.5.1.15). Catalysed by dihydropteroate synthase: folP.
(11) Dihydropteroate <=> Dihydrofolate. ATP + Dihydropteroate + L-Glutamate <=> ADP + Orthophosphate + Dihydrofolate (R02237, EC 6.3.2.12, 6.3.2.17). Catalysed by dihydrofolate synthase / folylpolyglutamate synthase: folC (LGT42_007440).
(12) Dihydrofolate <=> Tetrahydrofolate. Tetrahydrofolate + NAD+ <=> Dihydrofolate + NADH + H+ (R00936, EC 1.5.1.3). Catalysed by dihydrofolate reductase: folA (LGT42_001460); dihydromonapterin reductase / dihydrofolate reductase: LGT42_001230. Alternatively: Tetrahydrofolate + NADP+ <=> Dihydrofolate + NADPH + H+ (R00939, EC 1.5.1.3). Catalysed by dihydrofolate reductase: folA; dihydromonapterin reductase / dihydrofolate reductase: LGT42_001230.

## Reaction sequence 52 (genes listed for only part of it)
(1) Acetyl-CoA <=> Pyruvate. Reaction R01196 or R10866. No gene is listed for this step.
(2) Pyruvate <=> Phosphoenolpyruvate. ATP + Pyruvate + H2O <=> AMP + Phosphoenolpyruvate + Orthophosphate (R00199, EC 2.7.9.2). Catalysed by pyruvate, water dikinase: ppsA (LGT42_011535).
(3) Phosphoenolpyruvate <=> Oxaloacetate. Reaction R00345 (ppc), as in step 1 of reaction sequence 48.
  Alternative to steps 2-3: Pyruvate <=> Oxaloacetate. ATP + Pyruvate + HCO3- <=> ADP + Orthophosphate + Oxaloacetate (R00344, EC 6.4.1.1). Catalysed by pyruvate carboxylase subunit A: LGT42_011305; pyruvate carboxylase subunit B: oadA (LGT42_011300).
(4) Oxaloacetate <=> (S)-Malate. Reaction R00342 (LGT42_002640), as in step 2 of reaction sequence 48.
(5) (S)-Malate <=> Fumarate. Reaction R01082 (LGT42_007135, LGT42_009510), as in step 9 of reaction sequence 49.
(6) Fumarate <=> Succinate. Reaction R02164 (LGT42_010380, LGT42_010375, LGT42_010385), as in step 8 of reaction sequence 49.
(7) Succinate <=> Succinyl-CoA. Reaction R00405 (sucD, sucC), as in step 7 of reaction sequence 49.
(8) Succinyl-CoA <=> 2-Oxoglutarate. Reaction R01197. No gene is listed for this step.
(9) 2-Oxoglutarate <=> Isocitrate. Reaction R00267 (icd), as in step 3 of reaction sequence 14.
(10) Isocitrate <=> cis-Aconitate. Reaction R01900 (acnB), as in step 2 of reaction sequence 14.
(11) cis-Aconitate <=> Citrate. Reaction R01325 (acnB), as in step 2 of reaction sequence 14.
(12) Citrate <=> (3S)-Citryl-CoA. Reaction R01322. No gene is listed for this step.
(13) (3S)-Citryl-CoA <=> Oxaloacetate + Acetyl-CoA. Reaction R00354. No gene is listed for this step.

## Reaction sequence 53 (genes listed for only part of it)
(1) UDP-N-acetyl-alpha-D-glucosamine <=> UDP-3-O-(3-hydroxytetradecanoyl)-N-acetylglucosamine. (3R)-3-Hydroxytetradecanoyl-[acyl-carrier protein] + UDP-N-acetyl-alpha-D-glucosamine <=> Acyl-carrier protein + UDP-3-O-(3-hydroxytetradecanoyl)-N-acetylglucosamine (R04567, EC 2.3.1.129). Catalysed by UDP-N-acetylglucosamine acyltransferase: lpxA (LGT42_012710).
(2) UDP-3-O-(3-hydroxytetradecanoyl)-N-acetylglucosamine <=> UDP-3-O-(3-hydroxytetradecanoyl)-D-glucosamine. UDP-3-O-(3-hydroxytetradecanoyl)-N-acetylglucosamine + H2O <=> UDP-3-O-(3-hydroxytetradecanoyl)-D-glucosamine + Acetate (R04587, EC 3.5.1.108). Catalysed by UDP-3-O-[3-hydroxymyristoyl] N-acetylglucosamine deacetylase: lpxC (LGT42_013160).
(3) UDP-3-O-(3-hydroxytetradecanoyl)-D-glucosamine <=> UDP-2,3-bis(3-hydroxytetradecanoyl)glucosamine. UDP-3-O-(3-hydroxytetradecanoyl)-D-glucosamine + (3R)-3-Hydroxytetradecanoyl-[acyl-carrier protein] <=> UDP-2,3-bis(3-hydroxytetradecanoyl)glucosamine + Acyl-carrier protein (R04550, EC 2.3.1.191). Catalysed by UDP-3-O-[3-hydroxymyristoyl] glucosamine N-acyltransferase: lpxD (LGT42_012720).
(4) UDP-2,3-bis(3-hydroxytetradecanoyl)glucosamine <=> Lipid X. UDP-2,3-bis(3-hydroxytetradecanoyl)glucosamine + H2O <=> UMP + Lipid X (R04549, EC 3.6.1.54). Catalysed by UDP-2,3-diacylglucosamine hydrolase: LGT42_012965.
(5) UDP-2,3-bis(3-hydroxytetradecanoyl)glucosamine + Lipid X <=> Lipid A disaccharide. UDP-2,3-bis(3-hydroxytetradecanoyl)glucosamine + Lipid X <=> UDP + Lipid A disaccharide (R04606, EC 2.4.1.182). Catalysed by lipid-A-disaccharide synthase: lpxB (LGT42_007040).
(6) Lipid A disaccharide <=> 2,3,2'3'-Tetrakis(3-hydroxytetradecanoyl)-D-glucosaminyl-1,6-beta-D-glucosamine 1,4'-bisphosphate. ATP + Lipid A disaccharide <=> ADP + 2,3,2'3'-Tetrakis(3-hydroxytetradecanoyl)-D-glucosaminyl-1,6-beta-D-glucosamine 1,4'-bisphosphate (R04657, EC 2.7.1.130). Catalysed by tetraacyldisaccharide 4'-kinase: lpxK (LGT42_005140).
(7) 2,3,2'3'-Tetrakis(3-hydroxytetradecanoyl)-D-glucosaminyl-1,6-beta-D-glucosamine 1,4'-bisphosphate <=> 3-Deoxy-D-manno-octulosonyl-lipid IV(A). 2,3,2'3'-Tetrakis(3-hydroxytetradecanoyl)-D-glucosaminyl-1,6-beta-D-glucosamine 1,4'-bisphosphate + CMP-3-deoxy-D-manno-octulosonate <=> 3-Deoxy-D-manno-octulosonyl-lipid IV(A) + CMP (R04658, EC 2.4.99.12). Catalysed by 3-deoxy-D-manno-octulosonic-acid transferase: waaA (LGT42_003845).
(8) 3-Deoxy-D-manno-octulosonyl-lipid IV(A) <=> KDO2-lipid IVA. 3-Deoxy-D-manno-octulosonyl-lipid IV(A) + CMP-3-deoxy-D-manno-octulosonate <=> KDO2-lipid IVA + CMP (R05074, EC 2.4.99.13). Catalysed by 3-deoxy-D-manno-octulosonic-acid transferase: waaA.
(9) KDO2-lipid IVA <=> Lauroyl-KDO2-lipid IV(A). Dodecanoyl-[acyl-carrier protein] + KDO2-lipid IVA <=> Lauroyl-KDO2-lipid IV(A) + Acyl-carrier protein (R05146, EC 2.3.1.241). Catalysed by Kdo2-lipid IVA lauroyltransferase/acyltransferase: lpxL (LGT42_003850).
(10) Lauroyl-KDO2-lipid IV(A) <=> KDO2-lipid A. Reaction R05075. No gene is listed for this step.

## Reaction sequence 54 (genes listed for only part of it)
(1) L-Aspartate <=> 4-Phospho-L-aspartate. Reaction R00480 (LGT42_009915, LGT42_011070), as in step 1 of reaction sequence 7.
(2) 4-Phospho-L-aspartate <=> L-Aspartate 4-semialdehyde. Reaction R02291 (LGT42_007405), as in step 2 of reaction sequence 7.
(3) L-Aspartate 4-semialdehyde <=> L-Homoserine. Reaction R01773 (LGT42_004785), as in step 3 of reaction sequence 18. Alternatively: Reaction R01775 (LGT42_004785), as in step 3 of reaction sequence 18.
(4) L-Homoserine <=> O-Succinyl-L-homoserine. Succinyl-CoA + L-Homoserine <=> CoA + O-Succinyl-L-homoserine (R01777, EC 2.3.1.46). Catalysed by homoserine O-acetyltransferase/O-succinyltransferase: LGT42_003540.
(5) O-Succinyl-L-homoserine <=> L-Cystathionine. Reaction R03260. No gene is listed for this step.
(6) From the product of step 3: L-Homoserine <=> O-Phospho-L-homoserine. Reaction R01771 (LGT42_014370), as in step 4 of reaction sequence 18.
(7) O-Phospho-L-homoserine <=> L-Cystathionine. Reaction R13363. No gene is listed for this step.
(8) L-Cystathionine <=> L-Homocysteine. L-Cystathionine + H2O <=> L-Homocysteine + Ammonia + Pyruvate (R01286, EC 4.4.1.13). Catalysed by cysteine-S-conjugate beta-lyase: LGT42_004405.
(9) L-Homocysteine <=> L-Methionine. 5-Methyltetrahydrofolate + L-Homocysteine <=> Tetrahydrofolate + L-Methionine (R00946, EC 2.1.1.13). Catalysed by 5-methyltetrahydrofolate--homocysteine methyltransferase: metH (LGT42_005065). Alternatively: 5-Methyltetrahydropteroyltri-L-glutamate + L-Homocysteine <=> Tetrahydropteroyltri-L-glutamate + L-Methionine (R04405, EC 2.1.1.14). Catalysed by 5-methyltetrahydropteroyltriglutamate--homocysteine methyltransferase: metE (LGT42_001300).

## Reaction sequence 55 (genes listed for only part of it)
(1) GTP <=> 2,5-Diamino-6-(5-phospho-D-ribosylamino)pyrimidin-4(3H)-one. GTP + 4 H2O <=> Formate + 2,5-Diamino-6-(5-phospho-D-ribosylamino)pyrimidin-4(3H)-one + 2 Orthophosphate (R00425, EC 3.5.4.25). Catalysed by 3,4-dihydroxy 2-butanone 4-phosphate synthase / GTP cyclohydrolase II: ribBA (LGT42_007035).
(2) 2,5-Diamino-6-(5-phospho-D-ribosylamino)pyrimidin-4(3H)-one <=> 5-Amino-6-(5'-phosphoribosylamino)uracil. 2,5-Diamino-6-(5-phospho-D-ribosylamino)pyrimidin-4(3H)-one + H2O <=> 5-Amino-6-(5'-phosphoribosylamino)uracil + Ammonia (R03459, EC 3.5.4.26). Catalysed by diaminohydroxyphosphoribosylaminopyrimidine deaminase / 5-amino-6-(5-phosphoribosylamino)uracil reductase: ribD (LGT42_007025).
(3) 5-Amino-6-(5'-phosphoribosylamino)uracil <=> 5-Amino-6-(5'-phospho-D-ribitylamino)uracil. 5-Amino-6-(5'-phospho-D-ribitylamino)uracil + NADP+ <=> 5-Amino-6-(5'-phosphoribosylamino)uracil + NADPH + H+ (R03458, EC 1.1.1.193). Catalysed by diaminohydroxyphosphoribosylaminopyrimidine deaminase / 5-amino-6-(5-phosphoribosylamino)uracil reductase: ribD.
(4) 5-Amino-6-(5'-phospho-D-ribitylamino)uracil <=> 5-Amino-6-(1-D-ribitylamino)uracil. Reaction R07280. No gene is listed for this step.
(5) New starting compound: D-Ribulose 5-phosphate <=> L-3,4-Dihydroxybutan-2-one 4-phosphate. D-Ribulose 5-phosphate <=> L-3,4-Dihydroxybutan-2-one 4-phosphate + Formate (R07281, EC 4.1.99.12). Catalysed by 3,4-dihydroxy 2-butanone 4-phosphate synthase / GTP cyclohydrolase II: ribBA.
(6) 5-Amino-6-(1-D-ribitylamino)uracil + L-3,4-Dihydroxybutan-2-one 4-phosphate <=> 6,7-Dimethyl-8-(D-ribityl)lumazine. 5-Amino-6-(1-D-ribitylamino)uracil + L-3,4-Dihydroxybutan-2-one 4-phosphate <=> 6,7-Dimethyl-8-(D-ribityl)lumazine + 2 H2O + Orthophosphate (R04457, EC 2.5.1.78). Catalysed by 6,7-dimethyl-8-ribityllumazine synthase: ribE (LGT42_013425).
(7) 6,7-Dimethyl-8-(D-ribityl)lumazine <=> Riboflavin. 2 6,7-Dimethyl-8-(D-ribityl)lumazine <=> Riboflavin + 5-Amino-6-(1-D-ribitylamino)uracil (R00066, EC 2.5.1.9). Catalysed by riboflavin synthase: LGT42_007030.
(8) Riboflavin <=> FMN. ATP + Riboflavin <=> ADP + FMN (R00549, EC 2.7.1.26). Catalysed by riboflavin kinase / FMN adenylyltransferase: ribF (LGT42_012535).
(9) FMN <=> FAD. ATP + FMN <=> Diphosphate + FAD (R00161, EC 2.7.7.2). Catalysed by riboflavin kinase / FMN adenylyltransferase: ribF.

## Reaction sequence 56 (genes listed for only part of it)
(1) Chorismate <=> 4-Hydroxybenzoate. Reaction R01302. No gene is listed for this step.
(2) 4-Hydroxybenzoate + all-trans-Polyprenyl diphosphate <=> 4-Hydroxy-3-polyprenylbenzoate. all-trans-Polyprenyl diphosphate + 4-Hydroxybenzoate <=> 4-Hydroxy-3-polyprenylbenzoate + Diphosphate (R05000, EC 2.5.1.39). Catalysed by 4-hydroxybenzoate polyprenyltransferase: ubiA (LGT42_004895).
(3) 4-Hydroxy-3-polyprenylbenzoate <=> 2-Polyprenylphenol. 2-Polyprenylphenol + CO2 <=> 4-Hydroxy-3-polyprenylbenzoate (R04985, EC 4.1.1.98). Catalysed by 4-hydroxy-3-polyprenylbenzoate decarboxylase: ubiD (LGT42_004035); flavin prenyltransferase: LGT42_013850.
(4) 2-Polyprenylphenol <=> 2-Polyprenyl-6-hydroxyphenol. 2-Polyprenylphenol + NADPH + H+ + Oxygen <=> 2-Polyprenyl-6-hydroxyphenol + NADP+ + H2O (R08768, EC 1.14.13.240). Catalysed by 2-polyprenylphenol 6-hydroxylase: LGT42_005420.
(5) 2-Polyprenyl-6-hydroxyphenol <=> 2-Polyprenyl-6-methoxyphenol. 2-Polyprenyl-6-hydroxyphenol + S-Adenosyl-L-methionine <=> 2-Polyprenyl-6-methoxyphenol + S-Adenosyl-L-homocysteine (R08769, EC 2.1.1.222). Catalysed by 2-polyprenyl-6-hydroxyphenyl methylase / 3-demethylubiquinone-9 3-methyltransferase: ubiG (LGT42_013530).
(6) 2-Polyprenyl-6-methoxyphenol <=> 2-Methoxy-6-all-trans-polyprenyl-1,4-benzoquinol. 2-Polyprenyl-6-methoxyphenol + Oxygen <=> 2-Methoxy-6-all-trans-polyprenyl-1,4-benzoquinol + H2O (R12658, EC 1.14.13.-). Catalysed by 2-octaprenyl-6-methoxyphenol hydroxylase: ubiH (LGT42_005425).
(7) 2-Methoxy-6-all-trans-polyprenyl-1,4-benzoquinol <=> 5-Methoxy-2-methyl-3-(all-trans-polyprenyl)benzene-1,4-diol. S-Adenosyl-L-methionine + 2-Methoxy-6-all-trans-polyprenyl-1,4-benzoquinol <=> S-Adenosyl-L-homocysteine + 5-Methoxy-2-methyl-3-(all-trans-polyprenyl)benzene-1,4-diol (R09737, EC 2.1.1.201). Catalysed by demethylmenaquinone methyltransferase / 2-methoxy-6-polyprenyl-1,4-benzoquinol methylase: ubiE (LGT42_013830).
(8) 5-Methoxy-2-methyl-3-(all-trans-polyprenyl)benzene-1,4-diol <=> 3-Demethylubiquinol. 5-Methoxy-2-methyl-3-(all-trans-polyprenyl)benzene-1,4-diol + Reduced acceptor + Oxygen <=> 3-Demethylubiquinol + Acceptor + H2O (R12067, EC 1.14.99.60). Catalysed by 3-demethoxyubiquinol 3-hydroxylase: coq7 (LGT42_006785).
(9) 3-Demethylubiquinol <=> Ubiquinol. S-Adenosyl-L-methionine + 3-Demethylubiquinol <=> S-Adenosyl-L-homocysteine + Ubiquinol (R12657, EC 2.1.1.64). Catalysed by 2-polyprenyl-6-hydroxyphenyl methylase / 3-demethylubiquinone-9 3-methyltransferase: ubiG.

## Reaction sequence 57
(1) D-Glyceraldehyde 3-phosphate + Pyruvate <=> 1-Deoxy-D-xylulose 5-phosphate. Pyruvate + D-Glyceraldehyde 3-phosphate <=> 1-Deoxy-D-xylulose 5-phosphate + CO2 (R05636, EC 2.2.1.7). Catalysed by 1-deoxy-D-xylulose-5-phosphate synthase: dxs (LGT42_012550).
(2) 1-Deoxy-D-xylulose 5-phosphate <=> 2-C-Methyl-D-erythritol 4-phosphate. 2-C-Methyl-D-erythritol 4-phosphate + NADP+ <=> 1-Deoxy-D-xylulose 5-phosphate + NADPH + H+ (R05688, EC 1.1.1.267). Catalysed by 1-deoxy-D-xylulose-5-phosphate reductoisomerase: ispC (LGT42_012740).
(3) 2-C-Methyl-D-erythritol 4-phosphate <=> 4-(Cytidine 5'-diphospho)-2-C-methyl-D-erythritol. 2-C-Methyl-D-erythritol 4-phosphate + CTP <=> 4-(Cytidine 5'-diphospho)-2-C-methyl-D-erythritol + Diphosphate (R05633, EC 2.7.7.60). Catalysed by 2-C-methyl-D-erythritol 4-phosphate cytidylyltransferase: ispD (LGT42_010505).

The pathway described above: Metabolic pathways - Methylophaga pinxianii
KEGG pathway mpin01100
